Pathway: Biosynthesis of amino acids - Tsukamurella sp. PLM1
KEGG pathway tsd01230
Organism: Tsukamurella sp. PLM1 (Prokaryotes > Bacteria > Actinomycetota > Tsukamurella)
Derived from the reference map by orthology, which does not show that the pathway is active here.
Class: Pathway map

## Valine/isoleucine biosynthesis, pyruvate => valine / 2-oxobutanoate => isoleucine (module M00019, complete in this genome)
Step 1: Pyruvate => (S)-2-Acetolactate. (S)-2-Acetolactate + CO2 <=> 2 Pyruvate (R00226, EC 2.2.1.6). Catalysed by acetolactate synthase I/II/III large subunit: MTP03_33350, MTP03_33360; acetolactate synthase I/III small subunit: MTP03_33340.
Step 2: (S)-2-Acetolactate <=> 3-Hydroxy-3-methyl-2-oxobutanoic acid (R05071, EC 1.1.1.86). Catalysed by ketol-acid reductoisomerase: ilvC (MTP03_33330).
Step 3: 3-Hydroxy-3-methyl-2-oxobutanoic acid => (R)-2,3-Dihydroxy-3-methylbutanoate. (R)-2,3-Dihydroxy-3-methylbutanoate + NADP+ <=> 3-Hydroxy-3-methyl-2-oxobutanoic acid + NADPH + H+ (R04440, EC 1.1.1.86). Catalysed by ketol-acid reductoisomerase: ilvC.
  Alternative to steps 2-3: (S)-2-Acetolactate => (R)-2,3-Dihydroxy-3-methylbutanoate. (R)-2,3-Dihydroxy-3-methylbutanoate + NADP+ <=> (S)-2-Acetolactate + NADPH + H+ (R04439, EC 1.1.1.86). Catalysed by ketol-acid reductoisomerase: ilvC.
Step 4: (R)-2,3-Dihydroxy-3-methylbutanoate => 3-Methyl-2-oxobutanoic acid. (R)-2,3-Dihydroxy-3-methylbutanoate <=> 3-Methyl-2-oxobutanoic acid + H2O (R04441, EC 4.2.1.9). Catalysed by dihydroxy-acid dehydratase: ilvD (MTP03_33380).
Step 5: 3-Methyl-2-oxobutanoic acid <=> L-Valine. L-Valine + 2-Oxoglutarate <=> 3-Methyl-2-oxobutanoic acid + L-Glutamate (R01214, EC 2.6.1.42). Catalysed by branched-chain amino acid aminotransferase: MTP03_30660.
Step 6: New starting compound: 2-Oxobutanoate => (S)-2-Aceto-2-hydroxybutanoate. Pyruvate + 2-Oxobutanoate <=> (S)-2-Aceto-2-hydroxybutanoate + CO2 (R08648, EC 2.2.1.6). Catalysed by acetolactate synthase I/II/III large subunit: MTP03_33350, MTP03_33360; acetolactate synthase I/III small subunit: MTP03_33340.
Step 7: (S)-2-Aceto-2-hydroxybutanoate <=> (R)-3-Hydroxy-3-methyl-2-oxopentanoate (R05069, EC 1.1.1.86). Catalysed by ketol-acid reductoisomerase: ilvC.
Step 8: (R)-3-Hydroxy-3-methyl-2-oxopentanoate => (R)-2,3-Dihydroxy-3-methylpentanoate. (R)-2,3-Dihydroxy-3-methylpentanoate + NADP+ <=> (R)-3-Hydroxy-3-methyl-2-oxopentanoate + NADPH + H+ (R05068, EC 1.1.1.86). Catalysed by ketol-acid reductoisomerase: ilvC.
Step 9: (R)-2,3-Dihydroxy-3-methylpentanoate => (S)-3-Methyl-2-oxopentanoic acid. (R)-2,3-Dihydroxy-3-methylpentanoate <=> (S)-3-Methyl-2-oxopentanoic acid + H2O (R05070, EC 4.2.1.9). Catalysed by dihydroxy-acid dehydratase: ilvD.
Step 10: (S)-3-Methyl-2-oxopentanoic acid <=> L-Isoleucine. L-Isoleucine + 2-Oxoglutarate <=> (S)-3-Methyl-2-oxopentanoic acid + L-Glutamate (R02199, EC 2.6.1.42). Catalysed by branched-chain amino acid aminotransferase: MTP03_30660.

## Lysine biosynthesis, succinyl-DAP pathway, aspartate => lysine (module M00016, complete in this genome)
Step 1: L-Aspartate => 4-Phospho-L-aspartate. ATP + L-Aspartate <=> ADP + 4-Phospho-L-aspartate (R00480, EC 2.7.2.4). Catalysed by aspartate kinase: MTP03_44850.
Step 2: 4-Phospho-L-aspartate => L-Aspartate 4-semialdehyde. L-Aspartate 4-semialdehyde + Orthophosphate + NADP+ <=> 4-Phospho-L-aspartate + NADPH + H+ (R02291, EC 1.2.1.11). Catalysed by aspartate-semialdehyde dehydrogenase: MTP03_44840.
Step 3: L-Aspartate 4-semialdehyde => (2S,4S)-4-Hydroxy-2,3,4,5-tetrahydrodipicolinate. L-Aspartate 4-semialdehyde + Pyruvate <=> (2S,4S)-4-Hydroxy-2,3,4,5-tetrahydrodipicolinate + H2O (R10147, EC 4.3.3.7). Catalysed by 4-hydroxy-tetrahydrodipicolinate synthase: dapA_1 (MTP03_19450), dapA_2 (MTP03_24170).
Step 4: (2S,4S)-4-Hydroxy-2,3,4,5-tetrahydrodipicolinate => 2,3,4,5-Tetrahydrodipicolinate. 2,3,4,5-Tetrahydrodipicolinate + NAD+ + H2O <=> (2S,4S)-4-Hydroxy-2,3,4,5-tetrahydrodipicolinate + NADH + H+ (R04198, EC 1.17.1.8). Catalysed by 4-hydroxy-tetrahydrodipicolinate reductase: dapB (MTP03_19360). Alternatively: 2,3,4,5-Tetrahydrodipicolinate + NADP+ + H2O <=> (2S,4S)-4-Hydroxy-2,3,4,5-tetrahydrodipicolinate + NADPH + H+ (R04199, EC 1.17.1.8). Catalysed by 4-hydroxy-tetrahydrodipicolinate reductase: dapB.
Step 5: 2,3,4,5-Tetrahydrodipicolinate => N-Succinyl-2-L-amino-6-oxoheptanedioate. Succinyl-CoA + 2,3,4,5-Tetrahydrodipicolinate + H2O <=> CoA + N-Succinyl-2-L-amino-6-oxoheptanedioate (R04365, EC 2.3.1.117). Catalysed by 2,3,4,5-tetrahydropyridine-2,6-dicarboxylate N-succinyltransferase: dapD (MTP03_12060).
Step 6: N-Succinyl-2-L-amino-6-oxoheptanedioate => N-Succinyl-LL-2,6-diaminoheptanedioate. N-Succinyl-LL-2,6-diaminoheptanedioate + 2-Oxoglutarate <=> N-Succinyl-2-L-amino-6-oxoheptanedioate + L-Glutamate (R04475, EC 2.6.1.17). Catalysed by acetylornithine/N-succinyldiaminopimelate aminotransferase: MTP03_26760; N-succinyldiaminopimelate aminotransferase: dapC (MTP03_07490).
Step 7: N-Succinyl-LL-2,6-diaminoheptanedioate => LL-2,6-Diaminoheptanedioate. N-Succinyl-LL-2,6-diaminoheptanedioate + H2O <=> Succinate + LL-2,6-Diaminoheptanedioate (R02734, EC 3.5.1.18). Catalysed by succinyl-diaminopimelate desuccinylase: dapE (MTP03_12080).
Step 8: LL-2,6-Diaminoheptanedioate <=> meso-2,6-Diaminoheptanedioate (R02735, EC 5.1.1.7). Catalysed by diaminopimelate epimerase: dapF (MTP03_19900).
Step 9: meso-2,6-Diaminoheptanedioate => L-Lysine. meso-2,6-Diaminoheptanedioate <=> L-Lysine + CO2 (R00451, EC 4.1.1.20). Catalysed by diaminopimelate decarboxylase: lysA (MTP03_12830).

## Glycolysis, core module involving three-carbon compounds (module M00002, complete in this genome)
Step 1: Glycerone phosphate <=> D-Glyceraldehyde 3-phosphate. D-Glyceraldehyde 3-phosphate <=> Glycerone phosphate (R01015, EC 5.3.1.1). Catalysed by triosephosphate isomerase (TIM): tpiA (MTP03_28600).
Step 2: D-Glyceraldehyde 3-phosphate <=> 3-Phospho-D-glyceroyl phosphate. D-Glyceraldehyde 3-phosphate + Orthophosphate + NAD+ <=> 3-Phospho-D-glyceroyl phosphate + NADH + H+ (R01061, EC 1.2.1.12). Catalysed by glyceraldehyde 3-phosphate dehydrogenase (phosphorylating): MTP03_11730, MTP03_28620, MTP03_31540, MTP03_37060.
Step 3: 3-Phospho-D-glyceroyl phosphate <=> 3-Phospho-D-glycerate. ATP + 3-Phospho-D-glycerate <=> ADP + 3-Phospho-D-glyceroyl phosphate (R01512, EC 2.7.2.3). Catalysed by phosphoglycerate kinase: pgk (MTP03_28610).
Step 4: 3-Phospho-D-glycerate <=> 2-Phospho-D-glycerate. 2-Phospho-D-glycerate <=> 3-Phospho-D-glycerate (R01518, EC 5.4.2.11). Catalysed by 2,3-bisphosphoglycerate-dependent phosphoglycerate mutase: gpmA (MTP03_05430).
Step 5: 2-Phospho-D-glycerate <=> Phosphoenolpyruvate. 2-Phospho-D-glycerate <=> Phosphoenolpyruvate + H2O (R00658, EC 4.2.1.11). Catalysed by enolase 1/2/3: eno_1 (MTP03_10390), eno_2 (MTP03_37050).
Step 6: Phosphoenolpyruvate => Pyruvate. ATP + Pyruvate <=> ADP + Phosphoenolpyruvate (R00200, EC 2.7.1.40). Catalysed by pyruvate kinase: MTP03_11720, pyk (MTP03_27890).

## Threonine biosynthesis, aspartate => homoserine => threonine (module M00018, complete in this genome)
Step 1: L-Aspartate => 4-Phospho-L-aspartate. Reaction R00480 (MTP03_44850), as in step 1 of module M00016.
Step 2: 4-Phospho-L-aspartate => L-Aspartate 4-semialdehyde. Reaction R02291 (MTP03_44840), as in step 2 of module M00016.
Step 3: L-Aspartate 4-semialdehyde => L-Homoserine. L-Homoserine + NAD+ <=> L-Aspartate 4-semialdehyde + NADH + H+ (R01773, EC 1.1.1.3). Catalysed by homoserine dehydrogenase: MTP03_12840. Alternatively: L-Homoserine + NADP+ <=> L-Aspartate 4-semialdehyde + NADPH + H+ (R01775, EC 1.1.1.3). Catalysed by homoserine dehydrogenase: MTP03_12840.
Step 4: L-Homoserine => O-Phospho-L-homoserine. ATP + L-Homoserine <=> ADP + O-Phospho-L-homoserine (R01771, EC 2.7.1.39). Catalysed by homoserine kinase: thrB (MTP03_12860).
Step 5: O-Phospho-L-homoserine => L-Threonine. O-Phospho-L-homoserine + H2O <=> L-Threonine + Orthophosphate (R01466, EC 4.2.3.1). Catalysed by threonine synthase: thrC (MTP03_12850).

## Ornithine biosynthesis, glutamate => ornithine (module M00028, complete in this genome)
Step 1: L-Glutamate => N-Acetyl-L-glutamate. Acetyl-CoA + L-Glutamate <=> CoA + N-Acetyl-L-glutamate (R00259, EC 2.3.1.1). Catalysed by amino-acid N-acetyltransferase: MTP03_19590; N-acetylglutamate synthase: MTP03_42040.
Step 2: N-Acetyl-L-glutamate => N-Acetyl-L-glutamate 5-phosphate. ATP + N-Acetyl-L-glutamate <=> ADP + N-Acetyl-L-glutamate 5-phosphate (R02649, EC 2.7.2.8). Catalysed by acetylglutamate kinase: argB (MTP03_26770).
Step 3: N-Acetyl-L-glutamate 5-phosphate => N-Acetyl-L-glutamate 5-semialdehyde. N-Acetyl-L-glutamate 5-semialdehyde + Orthophosphate + NADP+ <=> N-Acetyl-L-glutamate 5-phosphate + NADPH + H+ (R03443, EC 1.2.1.38). Catalysed by N-acetyl-gamma-glutamyl-phosphate reductase: argC (MTP03_26790).
Step 4: N-Acetyl-L-glutamate 5-semialdehyde => N-Acetylornithine. N-Acetylornithine + 2-Oxoglutarate <=> N-Acetyl-L-glutamate 5-semialdehyde + L-Glutamate (R02283, EC 2.6.1.11). Catalysed by acetylornithine/N-succinyldiaminopimelate aminotransferase: MTP03_26760.
Step 5: N-Acetylornithine => L-Ornithine. N-Acetylornithine + H2O <=> Acetate + L-Ornithine (R00669, EC 3.5.1.16). Catalysed by acetylornithine deacetylase: MTP03_14020.

## Pentose phosphate pathway, non-oxidative phase, fructose-6P => ribose-5P (module M00007, complete in this genome)
Step 1: D-Fructose 6-phosphate + D-Glyceraldehyde 3-phosphate <=> D-Erythrose 4-phosphate + D-Xylulose 5-phosphate (R01067, EC 2.2.1.1). Catalysed by transketolase: MTP03_28430.
Step 2: D-Erythrose 4-phosphate + D-Fructose 6-phosphate <=> Sedoheptulose 7-phosphate + D-Glyceraldehyde 3-phosphate. Sedoheptulose 7-phosphate + D-Glyceraldehyde 3-phosphate <=> D-Erythrose 4-phosphate + D-Fructose 6-phosphate (R08575, EC 2.2.1.2). Catalysed by transaldolase: tal (MTP03_28440).
Step 3: Sedoheptulose 7-phosphate + D-Glyceraldehyde 3-phosphate <=> D-Ribose 5-phosphate + D-Xylulose 5-phosphate (R01641, EC 2.2.1.1). Catalysed by transketolase: MTP03_28430.
Step 4: D-Xylulose 5-phosphate <=> D-Ribulose 5-phosphate. D-Ribulose 5-phosphate <=> D-Xylulose 5-phosphate (R01529, EC 5.1.3.1). Catalysed by ribulose-phosphate 3-epimerase: MTP03_29090.
Step 5: D-Ribulose 5-phosphate <=> D-Ribose 5-phosphate. D-Ribose 5-phosphate <=> D-Ribulose 5-phosphate (R01056, EC 5.3.1.6). Catalysed by ribose 5-phosphate isomerase B: MTP03_15950.

## Serine biosynthesis, glycerate-3P => serine (module M00020, complete in this genome)
Step 1: 3-Phospho-D-glycerate <=> 3-Phosphonooxypyruvate. 3-Phospho-D-glycerate + NAD+ <=> 3-Phosphonooxypyruvate + NADH + H+ (R01513, EC 1.1.1.95). Catalysed by D-3-phosphoglycerate dehydrogenase / 2-oxoglutarate reductase: serA (MTP03_33250).
Step 2: 3-Phosphonooxypyruvate <=> O-Phospho-L-serine. O-Phospho-L-serine + 2-Oxoglutarate <=> 3-Phosphonooxypyruvate + L-Glutamate (R04173, EC 2.6.1.52). Catalysed by phosphoserine aminotransferase: serC (MTP03_07930).
Step 3: O-Phospho-L-serine => L-Serine. O-Phospho-L-serine + H2O <=> L-Serine + Orthophosphate (R00582, EC 3.1.3.3). Catalysed by phosphoserine phosphatase: serB (MTP03_34410).

## Citrate cycle, first carbon oxidation, oxaloacetate => 2-oxoglutarate (module M00010, complete in this genome)
Step 1: Oxaloacetate + Acetyl-CoA => Citrate. Citrate + CoA <=> Acetyl-CoA + H2O + Oxaloacetate (R00351, EC 2.3.3.1). Catalysed by citrate synthase: citA (MTP03_07940), MTP03_08010, MTP03_19040, MTP03_19050, MTP03_37810.
Step 2: Citrate => Isocitrate. Citrate <=> cis-Aconitate + H2O (R01325, EC 4.2.1.3). Catalysed by aconitate hydratase: MTP03_23290. Then: Isocitrate <=> cis-Aconitate + H2O (R01900, EC 4.2.1.3). Catalysed by aconitate hydratase: MTP03_23290. Alternatively: Citrate <=> Isocitrate (R01324, EC 4.2.1.3). Catalysed by aconitate hydratase: MTP03_23290.
Step 3: Isocitrate => 2-Oxoglutarate. Isocitrate + NADP+ <=> Oxalosuccinate + NADPH + H+ (R01899, EC 1.1.1.42). Catalysed by isocitrate dehydrogenase: icd2 (MTP03_25330). Then: Oxalosuccinate <=> 2-Oxoglutarate + CO2 (R00268, EC 1.1.1.42). Catalysed by isocitrate dehydrogenase: icd2. Alternatively: Isocitrate + NADP+ <=> 2-Oxoglutarate + CO2 + NADPH + H+ (R00267, EC 1.1.1.42). Catalysed by isocitrate dehydrogenase: icd2.

## Proline biosynthesis, glutamate => proline (module M00015, complete in this genome)
Step 1: L-Glutamate => L-Glutamyl 5-phosphate. ATP + L-Glutamate <=> ADP + L-Glutamyl 5-phosphate (R00239, EC 2.7.2.11). Catalysed by glutamate 5-kinase: proB (MTP03_16800).
Step 2: L-Glutamyl 5-phosphate => L-Glutamate 5-semialdehyde. L-Glutamate 5-semialdehyde + Orthophosphate + NADP+ <=> L-Glutamyl 5-phosphate + NADPH + H+ (R03313, EC 1.2.1.41). Catalysed by glutamate-5-semialdehyde dehydrogenase: proA (MTP03_32530).
Step 3: L-Glutamate 5-semialdehyde => (S)-1-Pyrroline-5-carboxylate. L-Glutamate 5-semialdehyde <=> (S)-1-Pyrroline-5-carboxylate + H2O (R03314). Non-enzymatic.
Step 4: (S)-1-Pyrroline-5-carboxylate => L-Proline. L-Proline + NADP+ <=> (S)-1-Pyrroline-5-carboxylate + NADPH + H+ (R01251, EC 1.5.1.2). Catalysed by pyrroline-5-carboxylate reductase: proC (MTP03_05530).

## Methionine biosynthesis, aspartate => homoserine => methionine (module M00017, partly present)
Step 1: L-Aspartate => 4-Phospho-L-aspartate. Reaction R00480 (MTP03_44850), as in step 1 of module M00016.
Step 2: 4-Phospho-L-aspartate => L-Aspartate 4-semialdehyde. Reaction R02291 (MTP03_44840), as in step 2 of module M00016.
Step 3: L-Aspartate 4-semialdehyde => L-Homoserine. Reaction R01773 (MTP03_12840), as in step 3 of module M00018. Alternatively: Reaction R01775 (MTP03_12840), as in step 3 of module M00018.
Step 4: L-Homoserine => O-Succinyl-L-homoserine. Succinyl-CoA + L-Homoserine <=> CoA + O-Succinyl-L-homoserine (R01777, EC 2.3.1.46). Catalysed by homoserine O-acetyltransferase/O-succinyltransferase: metX (MTP03_37690), MTP03_40060.
Step 5: O-Succinyl-L-homoserine => L-Cystathionine. O-Succinyl-L-homoserine + L-Cysteine <=> L-Cystathionine + Succinate (R03260, EC 2.5.1.48). Catalysed by cystathionine gamma-synthase: MTP03_10580.
Step 6: From the product of step 3: L-Homoserine => O-Phospho-L-homoserine. Reaction R01771 (thrB), as in step 4 of module M00018.
Step 7: O-Phospho-L-homoserine => L-Cystathionine. Reaction R13363. No gene is listed for this step.
Step 8: L-Cystathionine => L-Homocysteine. Reaction R01286. No gene is listed for this step.
Step 9: L-Homocysteine => L-Methionine. 5-Methyltetrahydropteroyltri-L-glutamate + L-Homocysteine <=> Tetrahydropteroyltri-L-glutamate + L-Methionine (R04405, EC 2.1.1.14). Catalysed by 5-methyltetrahydropteroyltriglutamate--homocysteine methyltransferase: MTP03_37870.

## Histidine biosynthesis, PRPP => histidine (module M00026, partly present)
Step 1: 5-Phospho-alpha-D-ribose 1-diphosphate => 1-(5-Phospho-D-ribosyl)-ATP. 1-(5-Phospho-D-ribosyl)-ATP + Diphosphate <=> ATP + 5-Phospho-alpha-D-ribose 1-diphosphate (R01071, EC 2.4.2.17). Catalysed by ATP phosphoribosyltransferase: hisG (MTP03_24380).
Step 2: 1-(5-Phospho-D-ribosyl)-ATP => Phosphoribosyl-AMP. 1-(5-Phospho-D-ribosyl)-ATP + H2O <=> Phosphoribosyl-AMP + Diphosphate (R04035, EC 3.6.1.31). Catalysed by phosphoribosyl-ATP pyrophosphohydrolase: hisE (MTP03_24370).
Step 3: Phosphoribosyl-AMP => 5-(5-Phospho-D-ribosylaminoformimino)-1-(5-phosphoribosyl)-imidazole-4-carboxamide. Phosphoribosyl-AMP + H2O <=> 5-(5-Phospho-D-ribosylaminoformimino)-1-(5-phosphoribosyl)-imidazole-4-carboxamide (R04037, EC 3.5.4.19). Catalysed by phosphoribosyl-AMP cyclohydrolase: hisI (MTP03_22770).
Step 4: 5-(5-Phospho-D-ribosylaminoformimino)-1-(5-phosphoribosyl)-imidazole-4-carboxamide <=> N-(5'-Phospho-D-1'-ribulosylformimino)-5-amino-1-(5''-phospho-D-ribosyl)-4-imidazolecarboxamide (R04640, EC 5.3.1.16). Catalysed by phosphoribosyl isomerase A: priA (MTP03_22730).
Step 5: N-(5'-Phospho-D-1'-ribulosylformimino)-5-amino-1-(5''-phospho-D-ribosyl)-4-imidazolecarboxamide => D-erythro-1-(Imidazol-4-yl)glycerol 3-phosphate. N-(5'-Phospho-D-1'-ribulosylformimino)-5-amino-1-(5''-phospho-D-ribosyl)-4-imidazolecarboxamide + L-Glutamine <=> D-erythro-1-(Imidazol-4-yl)glycerol 3-phosphate + 1-(5'-Phosphoribosyl)-5-amino-4-imidazolecarboxamide + L-Glutamate (R04558, EC 4.3.2.10). Catalysed by imidazole glycerol-phosphate synthase subunit HisF: MTP03_22750; imidazole glycerol-phosphate synthase subunit HisH: hisH (MTP03_22710).
Step 6: D-erythro-1-(Imidazol-4-yl)glycerol 3-phosphate => 3-(Imidazol-4-yl)-2-oxopropyl phosphate. Reaction R03457. No gene is listed for this step.
Step 7: 3-(Imidazol-4-yl)-2-oxopropyl phosphate => L-Histidinol phosphate. L-Histidinol phosphate + 2-Oxoglutarate <=> 3-(Imidazol-4-yl)-2-oxopropyl phosphate + L-Glutamate (R03243, EC 2.6.1.9). Catalysed by histidinol-phosphate aminotransferase: MTP03_22530, MTP03_22540, pat (MTP03_45780).
Step 8: L-Histidinol phosphate => L-Histidinol. L-Histidinol phosphate + H2O <=> L-Histidinol + Orthophosphate (R03013, EC 3.1.3.15). Catalysed by histidinol-phosphatase: hisN (MTP03_35250).
Step 9: L-Histidinol => L-Histidinal. Reaction R03012. No gene is listed for this step.
Step 10: L-Histidinal => L-Histidine. Reaction R01163. No gene is listed for this step.

## Arginine biosynthesis, glutamate => acetylcitrulline => arginine (module M00845, partly present)
Step 1: L-Glutamate => N-Acetyl-L-glutamate. Reaction R00259 (MTP03_19590, MTP03_42040), as in step 1 of module M00028.
Step 2: N-Acetyl-L-glutamate => N-Acetyl-L-glutamate 5-phosphate. Reaction R02649 (argB), as in step 2 of module M00028.
Step 3: N-Acetyl-L-glutamate 5-phosphate => N-Acetyl-L-glutamate 5-semialdehyde. Reaction R03443 (argC), as in step 3 of module M00028.
Step 4: N-Acetyl-L-glutamate 5-semialdehyde => N-Acetylornithine. Reaction R02283 (MTP03_26760), as in step 4 of module M00028.
Step 5: N-Acetylornithine + Carbamoyl phosphate => N-Acetyl-L-citrulline. Reaction R07245. No gene is listed for this step.
Step 6: N-Acetyl-L-citrulline => L-Citrulline. N-Acetyl-L-citrulline + H2O <=> Acetate + L-Citrulline (R09107, EC 3.5.1.16). Catalysed by acetylornithine deacetylase: MTP03_14020.
Step 7: L-Citrulline + L-Aspartate => N-(L-Arginino)succinate. ATP + L-Citrulline + L-Aspartate <=> AMP + Diphosphate + N-(L-Arginino)succinate (R01954, EC 6.3.4.5). Catalysed by argininosuccinate synthase: argG (MTP03_26740).
Step 8: N-(L-Arginino)succinate => L-Arginine + Fumarate. N-(L-Arginino)succinate <=> Fumarate + L-Arginine (R01086, EC 4.3.2.1). Catalysed by argininosuccinate lyase: argH (MTP03_26730).

## Shikimate pathway, phosphoenolpyruvate + erythrose-4P => chorismate (module M00022, partly present)
Step 1: Phosphoenolpyruvate + D-Erythrose 4-phosphate => 2-Dehydro-3-deoxy-D-arabino-heptonate 7-phosphate. Phosphoenolpyruvate + D-Erythrose 4-phosphate + H2O <=> 2-Dehydro-3-deoxy-D-arabino-heptonate 7-phosphate + Orthophosphate (R01826, EC 2.5.1.54). Catalysed by 3-deoxy-7-phosphoheptulonate synthase: MTP03_10740, MTP03_30180.
Step 2: 2-Dehydro-3-deoxy-D-arabino-heptonate 7-phosphate => 3-Dehydroquinate. 2-Dehydro-3-deoxy-D-arabino-heptonate 7-phosphate <=> 3-Dehydroquinate + Orthophosphate (R03083, EC 4.2.3.4). Catalysed by 3-dehydroquinate synthase: aroB (MTP03_29480).
Step 3: 3-Dehydroquinate => 3-Dehydroshikimate. 3-Dehydroquinate <=> 3-Dehydroshikimate + H2O (R03084, EC 4.2.1.10). Catalysed by 3-dehydroquinate dehydratase II: aroQ (MTP03_46440).
Step 4: 3-Dehydroshikimate => Shikimate. Reaction R02413. No gene is listed for this step.
Step 5: Shikimate => Shikimate 3-phosphate. ATP + Shikimate <=> ADP + Shikimate 3-phosphate (R02412, EC 2.7.1.71). Catalysed by shikimate kinase: aroK (MTP03_29490).
Step 6: Shikimate 3-phosphate => 5-O-(1-Carboxyvinyl)-3-phosphoshikimate. Phosphoenolpyruvate + Shikimate 3-phosphate <=> Orthophosphate + 5-O-(1-Carboxyvinyl)-3-phosphoshikimate (R03460, EC 2.5.1.19). Catalysed by 3-phosphoshikimate 1-carboxyvinyltransferase: aroA (MTP03_36030).
Step 7: 5-O-(1-Carboxyvinyl)-3-phosphoshikimate => Chorismate. 5-O-(1-Carboxyvinyl)-3-phosphoshikimate <=> Chorismate + Orthophosphate (R01714, EC 4.2.3.5). Catalysed by chorismate synthase: MTP03_29510.

## Tryptophan biosynthesis, chorismate => tryptophan (module M00023, partly present)
Step 1: Chorismate => Anthranilate. Chorismate + Ammonia <=> Anthranilate + Pyruvate + H2O (R00985, EC 4.1.3.27). Catalysed by anthranilate synthase component I: MTP03_22790. Alternatively: Chorismate + L-Glutamine <=> Anthranilate + Pyruvate + L-Glutamate (R00986, EC 4.1.3.27). Catalysed by anthranilate synthase component I: MTP03_22790.
Step 2: Anthranilate => N-(5-Phospho-D-ribosyl)anthranilate. N-(5-Phospho-D-ribosyl)anthranilate + Diphosphate <=> Anthranilate + 5-Phospho-alpha-D-ribose 1-diphosphate (R01073, EC 2.4.2.18). Catalysed by anthranilate phosphoribosyltransferase: trpD (MTP03_30380).
Step 3: N-(5-Phospho-D-ribosyl)anthranilate <=> 1-(2-Carboxyphenylamino)-1-deoxy-D-ribulose 5-phosphate (R03509, EC 5.3.1.24). Catalysed by phosphoribosylanthranilate isomerase: MTP03_44660; phosphoribosyl isomerase A: priA.
Step 4: 1-(2-Carboxyphenylamino)-1-deoxy-D-ribulose 5-phosphate => Indoleglycerol phosphate. 1-(2-Carboxyphenylamino)-1-deoxy-D-ribulose 5-phosphate <=> Indoleglycerol phosphate + CO2 + H2O (R03508, EC 4.1.1.48). Catalysed by indole-3-glycerol phosphate synthase: trpC (MTP03_22810).
Step 5: Indoleglycerol phosphate => L-Tryptophan. L-Serine + Indoleglycerol phosphate <=> L-Tryptophan + D-Glyceraldehyde 3-phosphate + H2O (R02722, EC 4.2.1.20). Catalysed by tryptophan synthase alpha chain: trpA (MTP03_22890); tryptophan synthase beta chain: trpB (MTP03_22870); tryptophan synthase beta chain: MTP03_23860.

## Phenylalanine biosynthesis, chorismate => phenylpyruvate => phenylalanine (module M00024, partly present)
Step 1: Chorismate <=> Prephenate (R01715, EC 5.4.99.5). Catalysed by chorismate mutase: MTP03_08390.
Step 2: Prephenate => Phenylpyruvate. Prephenate <=> Phenylpyruvate + H2O + CO2 (R01373, EC 4.2.1.51). Catalysed by prephenate dehydratase: pheA (MTP03_01390).
Step 3: Phenylpyruvate => L-Phenylalanine. L-Phenylalanine + 2-Oxoglutarate <=> Phenylpyruvate + L-Glutamate (R00694, EC 2.6.1.9). Catalysed by histidinol-phosphate aminotransferase: MTP03_22530, MTP03_22540, pat.

## Tyrosine biosynthesis, chorismate => HPP => tyrosine (module M00025, partly present)
Step 1: Chorismate => Prephenate. Reaction R01715 (MTP03_08390), as in step 1 of module M00024.
Step 2: Prephenate => 3-(4-Hydroxyphenyl)pyruvate. Prephenate + NAD+ <=> 3-(4-Hydroxyphenyl)pyruvate + CO2 + NADH + H+ (R01728, EC 1.3.1.12). Catalysed by prephenate dehydrogenase: tyrA (MTP03_45570).
Step 3: 3-(4-Hydroxyphenyl)pyruvate => L-Tyrosine. L-Tyrosine + 2-Oxoglutarate <=> 3-(4-Hydroxyphenyl)pyruvate + L-Glutamate (R00734, EC 2.6.1.9). Catalysed by histidinol-phosphate aminotransferase: MTP03_22530, MTP03_22540, pat.

## Isoleucine biosynthesis, pyruvate => 2-oxobutanoate (module M00535, partly present)
Step 1: Pyruvate => (R)-2-Methylmalate. Reaction R07399. No gene is listed for this step.
Step 2: (R)-2-Methylmalate => 2-Methylmaleate. (R)-2-Methylmalate <=> 2-Methylmaleate + H2O (R03896, EC 4.2.1.35). Catalysed by 3-isopropylmalate/(R)-2-methylmalate dehydratase large subunit: leuC (MTP03_32800); 3-isopropylmalate/(R)-2-methylmalate dehydratase small subunit: leuD (MTP03_32790).
Step 3: 2-Methylmaleate => D-erythro-3-Methylmalate. 2-Methylmaleate + H2O <=> D-erythro-3-Methylmalate (R03898, EC 4.2.1.35). Catalysed by 3-isopropylmalate/(R)-2-methylmalate dehydratase large subunit: leuC; 3-isopropylmalate/(R)-2-methylmalate dehydratase small subunit: leuD.
Step 4: D-erythro-3-Methylmalate => 2-Oxobutanoate. 2-Oxobutanoate + CO2 + NADH + H+ <=> D-erythro-3-Methylmalate + NAD+ (R00994, EC 1.1.1.85). Catalysed by 3-isopropylmalate dehydrogenase: leuB (MTP03_33240).

## Formaldehyde assimilation, ribulose monophosphate pathway (module M00345, partly present)
Step 1: D-Ribulose 5-phosphate + Formaldehyde <=> D-arabino-Hex-3-ulose 6-phosphate. Reaction R05338. No gene is listed for this step.
Step 2: D-arabino-Hex-3-ulose 6-phosphate <=> D-Fructose 6-phosphate. Reaction R05339. No gene is listed for this step.
Step 3: D-Fructose 6-phosphate <=> D-Fructose 1,6-bisphosphate. ATP + D-Fructose 6-phosphate <=> ADP + D-Fructose 1,6-bisphosphate (R00756, EC 2.7.1.11). Catalysed by ATP-dependent phosphofructokinase / diphosphate-dependent phosphofructokinase: pfkA_1 (MTP03_33440), pfkA_2 (MTP03_37090).
Step 4: D-Fructose 1,6-bisphosphate <=> D-Glyceraldehyde 3-phosphate. D-Fructose 1,6-bisphosphate <=> Glycerone phosphate + D-Glyceraldehyde 3-phosphate (R01068, EC 4.1.2.13). Catalysed by fructose-bisphosphate aldolase, class II: MTP03_04220, MTP03_37070.

## Further reactions
  L-Threonine => 2-Oxobutanoate. L-Threonine <=> 2-Oxobutanoate + Ammonia (R00996, EC 4.3.1.19). Catalysed by threonine dehydratase: ilvA (MTP03_22120).
  L-Methionine => S-Adenosyl-L-methionine. Orthophosphate + Diphosphate + S-Adenosyl-L-methionine <=> ATP + L-Methionine + H2O (R00177, EC 2.5.1.6). Catalysed by S-adenosylmethionine synthetase: metK (MTP03_29290).
  L-Arogenate => L-Phenylalanine. L-Arogenate <=> L-Phenylalanine + H2O + CO2 (R00691, EC 4.2.1.51). Catalysed by prephenate dehydratase: pheA.
  O-Acetyl-L-serine + Hydrogen sulfide => L-Cysteine. O-Acetyl-L-serine + Hydrogen sulfide <=> L-Cysteine + Acetate (R00897, EC 2.5.1.47). Catalysed by cysteine synthase: MTP03_05890, MTP03_41920.
  L-Serine + L-Homocysteine => L-Cystathionine. L-Serine + L-Homocysteine <=> L-Cystathionine + H2O (R01290, EC 4.2.1.22). Catalysed by cystathionine beta-synthase: MTP03_10570.
  D-Ribose 5-phosphate => 5-Phospho-alpha-D-ribose 1-diphosphate. ATP + D-Ribose 5-phosphate <=> AMP + 5-Phospho-alpha-D-ribose 1-diphosphate (R01049, EC 2.7.6.1). Catalysed by ribose-phosphate pyrophosphokinase: prs (MTP03_10010).
  L-Aspartate 4-semialdehyde => L-2,4-Diaminobutanoate. L-Glutamate + L-Aspartate 4-semialdehyde <=> 2-Oxoglutarate + L-2,4-Diaminobutanoate (R06977, EC 2.6.1.76). Catalysed by diaminobutyrate-2-oxoglutarate transaminase: MTP03_17120, MTP03_46310.
  Pyruvate => Oxaloacetate. ATP + Pyruvate + HCO3- <=> ADP + Orthophosphate + Oxaloacetate (R00344, EC 6.4.1.1). Catalysed by pyruvate carboxylase: MTP03_37840.
  3-Methyl-2-oxobutanoic acid => alpha-Isopropylmalate. alpha-Isopropylmalate + CoA <=> Acetyl-CoA + 3-Methyl-2-oxobutanoic acid + H2O (R01213, EC 2.3.3.13). Catalysed by 2-isopropylmalate synthase: leuA (MTP03_44900).
  alpha-Isopropylmalate => (2R,3S)-3-Isopropylmalate. (2R,3S)-3-Isopropylmalate <=> alpha-Isopropylmalate (R10170, EC 4.2.1.33). Catalysed by 3-isopropylmalate/(R)-2-methylmalate dehydratase large subunit: leuC; 3-isopropylmalate/(R)-2-methylmalate dehydratase small subunit: leuD.
  (2R,3S)-3-Isopropylmalate => 4-Methyl-2-oxopentanoate. (2R,3S)-3-Isopropylmalate + NAD+ <=> 4-Methyl-2-oxopentanoate + CO2 + NADH + H+ (R10052, EC 1.1.1.85). Catalysed by 3-isopropylmalate dehydrogenase: leuB.
  L-Aspartate => L-Asparagine. ATP + L-Aspartate + L-Glutamine + H2O <=> AMP + Diphosphate + L-Asparagine + L-Glutamate (R00578, EC 6.3.5.4). Catalysed by asparagine synthase (glutamine-hydrolysing): MTP03_30490.
  L-Glutamate => L-Glutamine. ATP + L-Glutamate + Ammonia <=> ADP + Orthophosphate + L-Glutamine (R00253, EC 6.3.1.2). Catalysed by glutamine synthetase: MTP03_30840, glnA (MTP03_30990), glnA4 (MTP03_33580).
  L-Glutamine => L-Glutamate. 2 L-Glutamate + NADP+ <=> L-Glutamine + 2-Oxoglutarate + NADPH + H+ (R00114, EC 1.4.1.13). Catalysed by glutamate synthase (NADPH) large chain: MTP03_00940; glutamate synthase (NADPH) small chain: gltD (MTP03_00950).
  L-Threonine <=> Glycine. L-Threonine <=> Glycine + Acetaldehyde (R00751, EC 4.1.2.48). Catalysed by threonine aldolase: MTP03_38100.
  Glycine <=> L-Serine. 5,10-Methylenetetrahydrofolate + Glycine + H2O <=> Tetrahydrofolate + L-Serine (R00945, EC 2.1.2.1). Catalysed by glycine hydroxymethyltransferase: glyA (MTP03_10850).
  L-Serine => Pyruvate. L-Serine <=> Pyruvate + Ammonia (R00220, EC 4.3.1.17, 4.3.1.19). Catalysed by L-serine dehydratase: sdaA (MTP03_02230); threonine dehydratase: ilvA.
  2-Oxoglutarate <=> L-Glutamate. L-Alanine + 2-Oxoglutarate <=> Pyruvate + L-Glutamate (R00258, EC 2.6.1.2). Catalysed by alanine-synthesizing transaminase: MTP03_03480, MTP03_17300.
  (S)-1-Pyrroline-5-carboxylate => L-Proline. L-Proline + NAD+ <=> (S)-1-Pyrroline-5-carboxylate + NADH + H+ (R01248, EC 1.5.1.2). Catalysed by pyrroline-5-carboxylate reductase: proC.
  O-Phospho-L-serine => L-Cysteine. O-Phospho-L-serine + Hydrogen sulfide <=> L-Cysteine + Orthophosphate (R07274, EC 2.5.1.47). Catalysed by cysteine synthase: MTP03_05890, MTP03_41920.
  L-Leucine <=> 4-Methyl-2-oxopentanoate. L-Leucine + 2-Oxoglutarate <=> 4-Methyl-2-oxopentanoate + L-Glutamate (R01090, EC 2.6.1.42). Catalysed by branched-chain amino acid aminotransferase: MTP03_30660.

## Modules complete in this genome
  Valine/isoleucine biosynthesis, pyruvate => valine / 2-oxobutanoate => isoleucine (M00019)
  Serine biosynthesis, glycerate-3P => serine (M00020)
  Ornithine biosynthesis, glutamate => ornithine (M00028)
  Citrate cycle, first carbon oxidation, oxaloacetate => 2-oxoglutarate (M00010)
  Glycolysis, core module involving three-carbon compounds (M00002)
  PRPP biosynthesis, ribose-5P => PRPP (M00005)
  Pentose phosphate pathway, non-oxidative phase, fructose-6P => ribose-5P (M00007)
  Proline biosynthesis, glutamate => proline (M00015)
  Lysine biosynthesis, succinyl-DAP pathway, aspartate => lysine (M00016)
  Threonine biosynthesis, aspartate => homoserine => threonine (M00018)
  Isoleucine biosynthesis, threonine => 2-oxobutanoate => isoleucine (M00570)
  Leucine biosynthesis, 2-oxoisovalerate => 2-oxoisocaproate (M00432)
